# Selenocompound metabolism - Mesomycoplasma hyopneumoniae J
KEGG pathway mhj00450
Organism: Mesomycoplasma hyopneumoniae J (Prokaryotes > Bacteria > Mycoplasmatota > Mesomycoplasma)
The steps and any description are KEGG's general ones. This genome's genes are matched to them by orthology.
Class: Metabolism > Metabolism of other amino acids

Reactions:
- L-Selenocysteine => L-Alanine + Hydrogen selenide. L-Selenocysteine + Reduced acceptor <=> Hydrogen selenide + L-Alanine + Acceptor (R03599, EC 4.4.1.16). Catalysed by cysteine desulfurase / selenocysteine lyase: nifS (MHJ_0160).
- L-Selenomethionine => Selenomethionyl-tRNA(Met). ATP + L-Selenomethionine + tRNA(Met) <=> AMP + Diphosphate + Selenomethionyl-tRNA(Met) (R04773, EC 6.1.1.10). Catalysed by methionyl-tRNA synthetase: metS (MHJ_0409).
- Selenite => Hydrogen selenide. Hydrogen selenide + 3 NADP+ + 3 H2O <=> Selenite + 3 NADPH + 5 H+ (R03596, EC 1.8.1.9). Catalysed by thioredoxin reductase (NADPH): trxB (MHJ_0095).
- Methylselenic acid => Methaneselenol. 2 NADPH + 2 H+ + Methylselenic acid <=> 2 NADP+ + 2 H2O + Methaneselenol (R09372, EC 1.8.1.9). Catalysed by thioredoxin reductase (NADPH): trxB.
